Pentose and glucuronate interconversions - Campylobacter concisus ATCC 33237
KEGG pathway ccoc00040
Organism: Campylobacter concisus ATCC 33237 (Prokaryotes > Bacteria > Campylobacterota > Campylobacter)
The steps and any description are KEGG's general ones. This genome's genes are matched to them by orthology.
Class: Metabolism > Carbohydrate metabolism

[Reactions]
UDP-glucose <=> UDP-glucuronate. UDP-glucose + H2O + 2 NAD+ <=> UDP-glucuronate + 2 NADH + 2 H+ (R00286, EC 1.1.1.22). Catalysed by UDPglucose 6-dehydrogenase: ugd (CCON33237_1475).
D-Glucose 1-phosphate => UDP-glucose. UTP + D-Glucose 1-phosphate <=> Diphosphate + UDP-glucose (R00289, EC 2.7.7.9). Catalysed by UTP--glucose-1-phosphate uridylyltransferase: galU (CCON33237_1356).
D-Ribulose 5-phosphate <=> D-Xylulose 5-phosphate (R01529, EC 5.1.3.1). Catalysed by ribulose-phosphate 3-epimerase: rpe (CCON33237_0736).
D-Ribulose 1-phosphate <=> Glycerone phosphate + Glycolaldehyde (R12696, EC 4.1.2.17). Catalysed by L-fuculose-phosphate aldolase: CCON33237_0768.
